Cardiolipin Biosynthesis CL(i-12:0/i-20:0/a-15:0/a-25:0)[rac] (SMP0478751, PW500560)

Organism: Homo sapiens
Category: Metabolite Pathway / Metabolic

Summary:
Cardiolipin (CL) is an important component of the inner mitochondrial membrane where it constitutes about 20% of the total lipid composition. It is essential for the optimal function of numerous enzymes that are involved in mitochondrial energy metabolism (Wikipedia). Cardiolipin biosynthesis occurs mainly in the mitochondria, but there also exists an alternative synthesis route for CDP-diacylglycerol that takes place in the endoplasmic reticulum. This second route may supplement this pathway. All membrane-localized enzymes are coloured dark green in the image. First, dihydroxyacetone phosphate (or glycerone phosphate) from glycolysis is used by the cytosolic enzyme glycerol-3-phosphate dehydrogenase [NAD(+)] to synthesize sn-glycerol 3-phosphate. Second, the mitochondrial outer membrane enzyme glycerol-3-phosphate acyltransferase esterifies an acyl-group to the sn-1 position of sn-glycerol 3-phosphate to form 1-acyl-sn-glycerol 3-phosphate (lysophosphatidic acid or LPA). Third, the enzyme 1-acyl-sn-glycerol-3-phosphate acyltransferase converts LPA into phosphatidic acid (PA or 1,2-diacyl-sn-glycerol 3-phosphate) by esterifying an acyl-group to the sn-2 position of the glycerol backbone. PA is then transferred to the inner mitochondrial membrane to continue cardiolipin synthesis. Fourth, magnesium-dependent phosphatidate cytidylyltransferase catalyzes the conversion of PA into CDP-diacylglycerol. Fifth, CDP-diacylglycerol--glycerol-3-phosphate 3-phosphatidyltransferase synthesizes phosphatidylglycerophosphate (PGP). Sixth, phosphatidylglycerophosphatase and protein-tyrosine phosphatase dephosphorylates PGP to form phosphatidylglycerol (PG). Last, cardiolipin synthase catalyzes the synthesis of cardiolipin by transferring a phosphatidyl group from a second CDP-diacylglycerol to PG. It requires a divalent metal cation cofactor.

Proteins:
Glycerol-3-phosphate dehydrogenase [NAD(+)], cytoplasmic (GPD1, P21695); 1-Acyl-sn-glycerol-3-phosphate acyltransferase epsilon (AGPAT5, Q9NUQ2); Phosphatidate cytidylyltransferase 2 (CDS2, O95674); CDP-diacylglycerol--glycerol-3-phosphate 3-phosphatidyltransferase, mitochondrial (PGS1, Q32NB8); Phosphatidylglycerophosphatase and protein-tyrosine phosphatase 1 (PTPMT1, Q8WUK0); Cardiolipin synthase (CRLS1, Q9UJA2); Glycerol-3-phosphate acyltransferase

Genes in the diagram:
GPAM

Metabolites:
CDP-DG(a-15:0/a-25:0); CDP-DG(i-12:0/i-20:0); Coenzyme A; Cytidine monophosphate; Cytidine triphosphate; Dihydroxyacetone phosphate; Glycerol 3-phosphate; Hydrogen Ion; Isododecanoyl-CoA; Isoeicosanoyl-CoA; LysoPA(i-12:0/0:0); NAD; NADH; PA(i-12:0/i-20:0); PG(16:0/16:0); PGP(i-12:0/i-20:0); Phosphate; Pyrophosphate; Water

Reactions among these elements:
1. Dihydroxyacetone phosphate + NADH => Glycerol 3-phosphate + NAD; catalyst: Glycerol-3-phosphate dehydrogenase [NAD(+)], cytoplasmic (GPD1)
2. Isododecanoyl-CoA + Glycerol 3-phosphate => Coenzyme A + LysoPA(i-12:0/0:0); catalyst: Glycerol-3-phosphate acyltransferase (GPAM)
3. LysoPA(i-12:0/0:0) + Isoeicosanoyl-CoA => PA(i-12:0/i-20:0) + Coenzyme A; catalyst: 1-Acyl-sn-glycerol-3-phosphate acyltransferase epsilon (AGPAT5)
4. Cytidine triphosphate + PA(i-12:0/i-20:0) => Pyrophosphate + CDP-DG(i-12:0/i-20:0); catalyst: Phosphatidate cytidylyltransferase 2 (CDS2)
5. CDP-DG(i-12:0/i-20:0) + Glycerol 3-phosphate => PGP(i-12:0/i-20:0) + Cytidine monophosphate; catalyst: CDP-diacylglycerol--glycerol-3-phosphate 3-phosphatidyltransferase, mitochondrial (PGS1)

References:
PMID 16678169, PMID 21173190, PMID 22409430, PMID 16460752, PMID 24549054, PMID 7772607, PMID 14702039, PMID 17974005